Pentose and glucuronate interconversions in Klebsiella pneumoniae VAKPC278
Subsystem of AGORA2 Klebsiella pneumoniae VAKPC278, a genome-scale metabolic model of Klebsiella pneumoniae VAKPC278, version 2.01. It holds 33 reactions and 67 genes.
Reactions are grouped by the subsystem they have in other AGORA2 strains.

1. 2-dehydro-3-deoxy-D-pentonate aldolase
   2-Dehydro-3-deoxy-L-pentonate ⇌ glycolaldehyde + Pyruvate  (cytoplasm)
   Genes: WP_004151527.1 or WP_002887558.1

2. 2-Dehydro-3-deoxy-D-fuconate glycolaldehyde
   2-Dehydro-3-deoxy-D-fuconate ⇌ (R)-lactaldehyde + Pyruvate  (cytoplasm)
   Genes: WP_002887558.1 or WP_004151527.1

3. lacaldehyde reductase (R-propane-1,2-diol forming), EC 1.1.1.77
   H+ + (R)-lactaldehyde + NADH ⇌ (R)-propane-1,2-diol + NAD+  (cytoplasm)
   Genes: WP_002882871.1 or WP_004151075.1 or Y976_RS13970

4. Lacaldehyde reductase (R-propane-1,2-diol forming), NADPH, EC 1.1.1.21
   H+ + (R)-lactaldehyde + NADPH ⇌ (R)-propane-1,2-diol + NADP+  (cytoplasm)
   Genes: Y976_RS13745

5. arabinose-5-phosphate isomerase, EC 5.3.1.13
   D-ribulose 5-phosphate(2-) ⇌ D-Arabinose 5-phosphate  (cytoplasm)
   Genes: Y976_RS11550

6. ATP:D-arabinose 5-phosphotransferase
   D-Arabinose + ATP ⇌ ADP + D-Arabinose 5-phosphate + H+  (cytoplasm)
   Genes: Y976_RS05745 or Y976_RS09105

7. D-arabitol dehydrogenase, EC 1.1.1.11
   D-Arabitol + NAD+ ⇌ H+ + NADH + D-xylulose  (cytoplasm)
   Genes: Y976_RS16750 or WP_002912678.1 or WP_002912678.1 or Y976_RS16750

8. xylose isomerase, EC 5.3.1.5
   aldehydo-D-xylose ⇌ D-xylulose  (cytoplasm)
   Genes: WP_002914200.1 or WP_002922139.1 or Y976_RS09920 or WP_002923185.1 or Y976_RS06125 or WP_002891476.1 or WP_002884631.1 or Y976_RS07595

9. L-arabinitol:NADP oxidoreductase, EC 1.1.1.21
   L-arabinitol + NADP+ ⇌ L-arabinose + H+ + NADPH  (cytoplasm)

10. L-arabinose isomerase, EC 5.3.1.4
   L-arabinose ⇌ L-Ribulose  (cytoplasm)
   Genes: Y976_RS05155 or WP_002888357.1 or Y976_RS20860 or Y976_RS21595 or WP_002903312.1

11. altronate hydrolase, EC 4.2.1.7
   D-Altronate → 2-Dehydro-3-deoxy-D-gluconate + H2O  (cytoplasm)
   Genes: Y976_RS11975 or WP_002917898.1

12. 2-dehydro-3-deoxygluconokinase, EC 2.7.1.178, 2.7.1.45
   2-Dehydro-3-deoxy-D-gluconate + ATP → 2-Dehydro-3-deoxy-D-gluconate 6-phosphate + ADP + H+  (cytoplasm)
   Genes: Y976_RS10180

13. 2-deoxy-D-gluconate 3-dehydrogenase
   2-Dehydro-3-deoxy-D-gluconate + NAD+ ⇌ 2,5-Diketo-3-deoxy-D-gluconate + H+ + NADH  (cytoplasm)
   Genes: Y976_RS22790 or WP_002916003.1 or WP_002901621.1 or Y976_RS13505

14. ATP:D-glucuronate 1-phosphotransferase
   ATP + D-glucuronate ⇌ 1-Phospho-alpha-D-glucuronate + ADP  (cytoplasm)
   Genes: Y976_RS16730

15. 2-dehydro-L-gulonate reductase (NADPH)
   2-Dehydro-L-gulonate + H+ + NADPH ⇌ L-Idonate + NADP+  (cytoplasm)
   Genes: WP_002908285.1 or WP_002908287.1

16. 2-deoxy-D-gluconate 3-dehydrogenase
   2-Deoxy-D-gluconate + NAD+ ⇌ 3-Dehydro-2-deoxy-D-gluconate + H+ + NADH  (cytoplasm)
   Genes: Y976_RS22790 or WP_002901621.1 or WP_002916003.1 or Y976_RS13505

17. D ribose aldose ketose isomerase
   D-ribose ⇌ D-ribulose  (cytoplasm)
   Genes: Y976_RS22685

18. ribitol dehydrogenase, EC 1.1.1.56
   NAD+ + D-ribitol ⇌ H+ + NADH + D-ribulose  (cytoplasm)
   Genes: Y976_RS16735 or Y976_RS16735

19. L-Galactono-1,4-lactone:oxygen 3-oxidoreductase
   L-Galactono-1,4-lactone + O2 ⇌ L-ascorbate + Hydrogen peroxide + H+  (cytoplasm)
   Genes: WP_002883453.1

20. D-Galactono-1,4-lactone hydroxyacylhydrolase
   gamma-D-Galactonolactone + H2O ⇌ D-Galactonate + H+  (cytoplasm)
   Genes: WP_002889433.1 or WP_002910438.1

21. ATP:D-galacturonate 1-phosphotransferase
   ATP + D-Galacturonate ⇌ ADP + D-Galacturonate 1-phosphate  (cytoplasm)
   Genes: WP_002912442.1

22. glucuronate isomerase (D-glucuronate), EC 5.3.1.12
   D-glucuronate ⇌ D-Fructuronate  (cytoplasm)
   Genes: WP_002917899.1 or Y976_RS11970

23. Mannonate oxidoreductase, EC 1.1.1.57
   D-Mannonate + NAD+ ⇌ D-Fructuronate + H+ + NADH  (cytoplasm)
   Genes: Y976_RS21255 or WP_004151120.1 or WP_002903726.1

24. glucuronate isomerase (D-galacturonate), EC 5.3.1.12
   D-Galacturonate ⇌ D-Tagaturonate  (cytoplasm)
   Genes: Y976_RS11970 or WP_002917899.1

25. tagaturonate reductase, EC 1.1.1.58
   D-Altronate + NAD+ ⇌ H+ + NADH + D-Tagaturonate  (cytoplasm)
   Genes: Y976_RS05705 or WP_002887601.1 or Y976_RS20955 or WP_002904602.1

26. 3-keto-L-gulonate 6-phosphate decarboxylase, EC 4.1.1.85
   3-keto-L-gulonate-6-phosphate + H+ → CO2 + L-Xylulose 5-phosphate  (cytoplasm)
   Genes: Y976_RS06735

27. L-ribulose-5-phosphate 3-epimerase
   L-Ribulose 5-phosphate ⇌ L-Xylulose 5-phosphate  (cytoplasm)
   Genes: 1284827.3.1932_38.peg or 1284827.3.2074_38.peg or 1284827.3.446_38.peg

28. D-mannonate hydrolyase, EC 4.2.1.8
   D-Mannonate → 2-Dehydro-3-deoxy-D-gluconate + H2O  (cytoplasm)
   Genes: WP_002912952.1 or WP_002918448.1 or Y976_RS11490 or Y976_RS16470 or Y976_RS09330

29. ATP:D-ribulose-5-phosphate 1-phosphotransferase, EC 2.7.1.19
   ATP + D-ribulose 5-phosphate(2-) ⇌ ADP + H+ + D-Ribulose 1,5-bisphosphate  (cytoplasm)
   Genes: WP_002920153.1 or Y976_RS05490

30. L-ribulose-phosphate 4-epimerase, EC 5.1.3.4
   L-Ribulose 5-phosphate ⇌ D-xylulose 5-phosphate(2-)  (cytoplasm)
   Genes: WP_002885687.1 or Y976_RS05160 or WP_002888353.1

31. Rhamnulokinase, EC 2.7.1.5
   ATP + L-xylulose ⇌ ADP + H+ + L-Xylulose 1-phosphate  (cytoplasm)
   Genes: Y976_RS08575 or WP_002882885.1

32. UDP-glucose 4,6-hydro-lyase (UDP-4-dehydro-6-deoxy-D-glucose-forming)
   UDPglucose ⇌ H2O + UDP-4-dehydro-6-deoxy-D-glucose  (cytoplasm)
   Genes: WP_002912952.1 or Y976_RS11490 or WP_002918448.1 or Y976_RS16470

33. UDPglucoseNAD+ oxidoreductase, EC 1.1.1.22
   H2O + 2 NAD+ + UDPglucose ⇌ 3 H+ + 2 NADH + UDP-D-glucuronate  (cytoplasm)
   Genes: WP_004175261.1 or Y976_RS16985